Plant polysaccharide degradation in Enterococcus faecalis B3119
Subsystem of AGORA2 Enterococcus faecalis B3119, a genome-scale metabolic model of Enterococcus faecalis B3119, version 2.01. It holds 3 reactions.

1. Beta-2-1 fructan degradation, extracellular, EC 3.2.1.65
   2 Water + Kestose (2 fru, 1 glc inulin-type fructo-oligosaccharide) -> 2 D-Fructose + D-glucose  (extracellular space)

2. Beta-2-1 fructan degradation, extracellular, EC 3.2.1.65
   4 Water + Kestopentaose (4 fru, 1 glc inulin-type fructo-oligosaccharide) -> 4 D-Fructose + D-glucose  (extracellular space)

3. Beta-2-1 fructan degradation, extracellular, EC 3.2.1.65
   3 Water + Kestotetraose (3 fru, 1 glc inulin-type fructo-oligosaccharide) -> 3 D-Fructose + D-glucose  (extracellular space)